Cofactor and Prosthetic Group Biosynthesis in Escherichia coli str. K-12 substr. MG1655
Subsystem of ecoli-GEM (hongzhonglu/AlphaGEM), a genome-scale metabolic model of Escherichia coli str. K-12 substr. MG1655. It holds 219 reactions and 184 genes.
The model file names no subsystems; reactions are grouped by the subsystem or pathway that their identifiers have in BiGG, VMH, KEGG or MetaCyc, so a group may be only a fragment of its pathway.

reaction | equation | compartment | EC | gene rule | PMID
glutathione oxidoreductase | H+ + NADPH + Oxidized glutathione <=> 2 Reduced glutathione + NADP+ | cytoplasm | - | gor [b3500] | -
formaldehyde glutathione ligase (spontaneous) | Formaldehyde + Reduced glutathione <=> hydroxymethylglutathione | cytoplasm | 4.4.1.22 | - | -
formaldehyde dehydrogenase | NAD+ + hydroxymethylglutathione <=> H+ + S-Formylglutathione + NADH | cytoplasm | 1.1.1, 1.1.1.284 | frmA [b0356] | -
S-Formylglutathione hydralase | H2O + S-Formylglutathione => Formate + H+ + Reduced glutathione | cytoplasm | - | yeiG [b2154] or frmB [b0355] | -
3,4-Dihydroxy-2-butanone-4-phosphate synthase | D-Ribulose 5-phosphate => Formate + H+ + 3,4-dihydroxy-2-butanone 4-phosphate | cytoplasm | 4.1.99.12 | ribB [b3041] | -
riboflavin synthase | 4-(1-D-Ribitylamino)-5-aminouracil + 3,4-dihydroxy-2-butanone 4-phosphate => 2 H2O + Phosphate + 6,7-Dimethyl-8-(1-D-ribityl)lumazine | cytoplasm | 2.5.1.78, 2.5.1.9 | ribE [b0415] | -
riboflavin synthase | 2 6,7-Dimethyl-8-(1-D-ribityl)lumazine => 4-(1-D-Ribitylamino)-5-aminouracil + Riboflavin | cytoplasm | 2.5.1.9 | ribC [b1662] | -
riboflavin kinase | ATP + Riboflavin => H+ + ADP + FMN | cytoplasm | 2.7.1.26 | ribF [b0025] | -
FMN adenylyltransferase | H+ + ATP + FMN => Diphosphate + FAD | cytoplasm | 2.7.7.2 | ribF [b0025] | -
FMN reductase | H+ + NADPH + FMN => Reduced FMN + NADP+ | cytoplasm | 1.5.1.-, 1.5.1.38, 1.5.1.39 | fre [b3844] or ssuE [b0937] or (cysJ [b2764] and cysI [b2763]) | -
FMN reductase | H+ + NADH + FMN => NAD+ + Reduced FMN | cytoplasm | 1.5.1.-, 1.5.1.36, 1.5.1.39 | ssuE [b0937] or fre [b3844] | -
flavin reductase | H+ + NADPH + Riboflavin => NADP+ + Reduced riboflavin | cytoplasm | 1.5.1.30, 1.5.1.41 | fre [b3844] or (cysJ [b2764] and cysI [b2763]) | -
flavin reductase (NAD) | H+ + NADH + Riboflavin => NAD+ + Reduced riboflavin | cytoplasm | 1.5.1.36, 1.5.1.41 | fre [b3844] | -
NAD diphosphatase | H2O + NAD+ => NMN + 2 H+ + AMP | cytoplasm | 3.6.1.22, 3.6.1.9 | nudC [b3996] or ligA [b2411] | -
nicotinamide-nucleotide adenylyltransferase | NMN + H+ + ATP => Diphosphate + NAD+ | cytoplasm | - | nadR [b4390] or nadD [b0639] | -
nicotinamide-nucleotide amidase | NMN + H2O => Ammonium + Nicotinate D-ribonucleotide | cytoplasm | 3.5.1.42 | pncC [b2700] | -
Nicotinate-nucleotide dimethylbenzimidazole phosphoribosyltransferase | 5,6-Dimethylbenzimidazole + Nicotinate D-ribonucleotide => H+ + Nicotinate + N1-(5-Phospho-alpha-D-ribosyl)-5,6-dimethylbenzimidazole | cytoplasm | 2.4.2.21 | cobT [b1991] | -
nicotinic acid mononucleotide pyrophosphorylase | H2O + ATP + Nicotinate + 5-Phospho-alpha-D-ribose 1-diphosphate => Diphosphate + Phosphate + ADP + Nicotinate D-ribonucleotide | cytoplasm | 6.3.4.21 | pncB [b0931] | -
alpha-ribazole 5-phosphate phosphatase | H2O + N1-(5-Phospho-alpha-D-ribosyl)-5,6-dimethylbenzimidazole => N1-(alpha-D-ribosyl)-5,6-dimethylbenzimidazole + Phosphate | cytoplasm | 3.1.3.73 | cobC [b0638] | -
Adenosylcobalamin 5'-phosphate synthase | N1-(alpha-D-ribosyl)-5,6-dimethylbenzimidazole + Adenosine-GDP-cobinamide => Adenosylcobalamin + H+ + GMP | cytoplasm | 2.7.8.26 | cobS [b1992] | -
cob(I)alamin adenosyltransferase | H+ + ATP + Cob(I)alamin <=> Adenosylcobalamin + Inorganic triphosphate | cytoplasm | 2.5.1.17 | btuR [b1270] | -
Cobinamide adenyltransferase | H+ + Cobinamide + ATP <=> Adenosyl cobinamide + Inorganic triphosphate | cytoplasm | 2.5.1.17 | btuR [b1270] | -
Adenosyl cobinamide kinase | Adenosyl cobinamide + ATP => H+ + ADP + Adenosyl cobinamide phosphate | cytoplasm | 2.7.1.156 | cobU [b1993] | -
Adenosyl cobinamide phosphate guanyltransferase | H+ + GTP + Adenosyl cobinamide phosphate => Diphosphate + Adenosine-GDP-cobinamide | cytoplasm | 2.7.7.62 | cobU [b1993] | -
NMN nucleosidase | NMN + H2O => Nicotinamide + H+ + alpha-D-Ribose 5-phosphate | cytoplasm | 3.2.2.14 | - | -
nicotinamidase | H2O + Nicotinamide => Ammonium + Nicotinate | cytoplasm | 3.5.1.19 | pncA [b1768] | -
hydroxymethylpyrimidine kinase (ATP) | 4-Amino-5-hydroxymethyl-2-methylpyrimidine + ATP => H+ + ADP + 4-Amino-2-methyl-5-phosphomethylpyrimidine | cytoplasm | 2.7.1.49 | thiD [b2103] or pdxK [b2418] | -
phosphomethylpyrimidine kinase | ATP + 4-Amino-2-methyl-5-phosphomethylpyrimidine => ADP + 2-Methyl-4-amino-5-hydroxymethylpyrimidine diphosphate | cytoplasm | 2.7.4.7 | thiD [b2103] | -
thiamine-phosphate diphosphorylase | H+ + 2-Methyl-4-amino-5-hydroxymethylpyrimidine diphosphate + 4-Methyl-5-(2-phosphoethyl)-thiazole => Diphosphate + Thiamin monophosphate | cytoplasm | - | thiE [b3993] | -
thiamine-phosphate kinase | ATP + Thiamin monophosphate => ADP + Thiamine diphosphate | cytoplasm | - | thiL [b0417] | -
thiamin pyrophosphatase | H2O + Thiamine diphosphate => H+ + Thiamin monophosphate + Phosphate | cytoplasm | - | nudJ [b1134] | -
ThDP adenylyl transferase | H+ + ADP + Thiamine diphosphate => adenosine thiamine triphosphate + Phosphate | cytoplasm | 2.7.7 | - | -
2-Methyl-4-amino-5-hydroxymethylpyrimidine diphosphatase | H2O + 2-Methyl-4-amino-5-hydroxymethylpyrimidine diphosphate => H+ + Phosphate + 4-Amino-2-methyl-5-phosphomethylpyrimidine | cytoplasm | - | cof [b0446] or nudJ [b1134] | -
NAD kinase | ATP + NAD+ => H+ + ADP + NADP+ | cytoplasm | 2.7.1.23 | nadK [b2615] | -
isochorismate synthase | chorismate <=> Isochorismate | cytoplasm | 5.4.4.2 | menF [b2265] | -
isochorismatase | H2O + Isochorismate => 2,3-Dihydro-2,3-dihydroxybenzoate + Pyruvate | cytoplasm | 3.3.2.1 | entB [b0595] | -
2,3-dihydro-2,3-dihydroxybenzoate dehydrogenase | 2,3-Dihydro-2,3-dihydroxybenzoate + NAD+ <=> H+ + 2,3-Dihydroxybenzoate + NADH | cytoplasm | 1.3.1.28 | entA [b0596] | -
2,3-dihydroxybenzoate adenylate synthase | H+ + ATP + 2,3-Dihydroxybenzoate => Diphosphate + (2,3-Dihydroxybenzoyl)adenylate | cytoplasm | 2.7.7.58 | entE [b0594] | -
enterochelin synthase | 3 (2,3-Dihydroxybenzoyl)adenylate + 3 L-seryl-AMP => 9 H+ + 6 AMP + Enterochelin | cytoplasm | - | entD [b0583] | -
1-deoxy-D-xylulose 5-phosphate synthase | Pyruvate + H+ + Glyceraldehyde 3-phosphate => CO2 + 1-deoxy-D-xylulose 5-phosphate | cytoplasm | 2.2.1.7 | dxs [b0420] | -
1-deoxy-D-xylulose reductoisomerase | H+ + NADPH + 1-deoxy-D-xylulose 5-phosphate => 2-C-methyl-D-erythritol 4-phosphate + NADP+ | cytoplasm | 1.1.1.267 | dxr [b0173] | -
2-C-methyl-D-erythritol 4-phosphate cytidylyltransferase | H+ + CTP + 2-C-methyl-D-erythritol 4-phosphate => Diphosphate + 4-(cytidine 5'-diphospho)-2-C-methyl-D-erythritol | cytoplasm | - | ispD [b2747] | -
4-(cytidine 5'-diphospho)-2-C-methyl-D-erythritol kinase | ATP + 4-(cytidine 5'-diphospho)-2-C-methyl-D-erythritol => H+ + ADP + 2-phospho-4-(cytidine 5'-diphospho)-2-C-methyl-D-erythritol | cytoplasm | 2.7.1.148 | ispE [b1208] | -
2-C-methyl-D-erythritol 2,4-cyclodiphosphate synthase | 2-phospho-4-(cytidine 5'-diphospho)-2-C-methyl-D-erythritol => 2-C-methyl-D-erythritol 2,4-cyclodiphosphate + CMP | cytoplasm | - | ispF [b2746] | -
2C-methyl-D-erythritol 2,4 cyclodiphosphate dehydratase | H+ + 2-C-methyl-D-erythritol 2,4-cyclodiphosphate + 2 Flavodoxin reduced => 1-hydroxy-2-methyl-2-(E)-butenyl 4-diphosphate + H2O + 2 flavodoxin semi oxidized | cytoplasm | - | (ispG [b2515] and fldB [b2895]) or (ispG [b2515] and fldA [b0684]) | -
1-hydroxy-2-methyl-2-(E)-butenyl 4-diphosphate reductase (dmpp) | 1-hydroxy-2-methyl-2-(E)-butenyl 4-diphosphate + H+ + NADH => H2O + NAD+ + Dimethylallyl diphosphate | cytoplasm | 1.17.1.2 | ispH [b0029] | -
dimethylallyltranstransferase | Isopentenyl diphosphate + Dimethylallyl diphosphate => Diphosphate + Geranyl diphosphate | cytoplasm | 2.5.1.1 | ispA [b0421] | -
geranyltranstransferase | Isopentenyl diphosphate + Geranyl diphosphate => Farnesyl diphosphate + Diphosphate | cytoplasm | - | ispA [b0421] | -
Undecaprenyl diphosphate synthase | 8 Isopentenyl diphosphate + Farnesyl diphosphate => 8 Diphosphate + Undecaprenyl diphosphate | cytoplasm | 2.5.1, 2.5.1.31, 2.5.1. | ispU [b0174] | -
Heme O synthase | H2O + Farnesyl diphosphate + Protoheme => Diphosphate + Heme O | cytoplasm | 2.5.1.- | cyoE [b0428] | -
Octaprenyl pyrophosphate synthase | 5 Isopentenyl diphosphate + Farnesyl diphosphate => 5 Diphosphate + all-trans-Octaprenyl diphosphate | cytoplasm | 2.5.1.90 | ispB [b3187] | -
Hydroxybenzoate octaprenyltransferase | 4-Hydroxybenzoate + all-trans-Octaprenyl diphosphate => 3-Octaprenyl-4-hydroxybenzoate + Diphosphate | cytoplasm | 2.5.1.39 | ubiA [b4040] | -
Octaprenyl-hydroxybenzoate decarboxylase | 3-Octaprenyl-4-hydroxybenzoate + H+ => CO2 + 2-Octaprenylphenol | cytoplasm | 4.1.1.98 | ubiD [b3843] | -
2-Octaprenylphenol hydroxylase (anaerobic) | 3 H2O + 2 ATP + 2-Octaprenylphenol + NAD+ => 2-Octaprenyl-6-hydroxyphenol + 3 H+ + 2 Phosphate + 2 ADP + NADH | cytoplasm | - | - | -
2-octaprenyl-6-hydroxyphenol methylase | 2-Octaprenyl-6-hydroxyphenol + S-Adenosyl-L-methionine => 2-Octaprenyl-6-methoxyphenol + H+ + S-Adenosyl-L-homocysteine | cytoplasm | 2.1.1.222 | ubiG [b2232] | -
2-octaprenyl-6-methoxyphenol hydroxylase (NADPH) | 2-Octaprenyl-6-methoxyphenol + O2 + H+ + NADPH => H2O + NADP+ + 2-Octaprenyl-6-methoxy-1,4-benzoquinol | cytoplasm | - | ubiH [b2907] | -
2-Octaprenyl-6-methoxy-benzoquinol methylase | S-Adenosyl-L-methionine + 2-Octaprenyl-6-methoxy-1,4-benzoquinol => H+ + S-Adenosyl-L-homocysteine + 2-Octaprenyl-3-methyl-6-methoxy- 1,4-benzoquinol | cytoplasm | 2.1.1.201 | ubiE [b3833] | -
2-Octaprenyl-3-methyl-6-methoxy-1,4-benzoquinol hydroxylase (anaerobic) | 3 H2O + 2 ATP + NAD+ + 2-Octaprenyl-3-methyl-6-methoxy- 1,4-benzoquinol => 3 H+ + 2 Phosphate + 2 ADP + NADH + 2-Octaprenyl-3-methyl-5-hydroxy-6-methoxy-1,4-benzoquinol | cytoplasm | - | - | -
3-Dimethylubiquinonol 3-methyltransferase | S-Adenosyl-L-methionine + 2-Octaprenyl-3-methyl-5-hydroxy-6-methoxy-1,4-benzoquinol => H+ + S-Adenosyl-L-homocysteine + Ubiquinol-8 | cytoplasm | 2.1.1.64 | ubiG [b2232] | -
2-Octaprenyl-3-methyl-6-methoxy-1,4-benzoquinol hydroxylase (NADPHl) | O2 + H+ + NADPH + 2-Octaprenyl-3-methyl-6-methoxy- 1,4-benzoquinol => H2O + NADP+ + 2-Octaprenyl-3-methyl-5-hydroxy-6-methoxy-1,4-benzoquinol | cytoplasm | - | ubiF [b0662] | -
2-Octaprenylphenol hydroxylase (NADPH) | O2 + H+ + 2-Octaprenylphenol + NADPH => 2-Octaprenyl-6-hydroxyphenol + H2O + NADP+ | cytoplasm | - | ubiI [b2906] | -
1,4-dihydroxy-2-naphthoate octaprenyltransferase | 1,4-Dihydroxy-2-naphthoate + H+ + all-trans-Octaprenyl diphosphate => CO2 + Diphosphate + 2-Demethylmenaquinol 8 | cytoplasm | 2.5.1.74 | menA [b3930] | -
S-adenosylmethione:2-demthylmenaquinole methyltransferase (menaquinone 8) | S-Adenosyl-L-methionine + 2-Demethylmenaquinol 8 => H+ + S-Adenosyl-L-homocysteine + Menaquinol 8 | cytoplasm | 2.1.1.163 | ubiE [b3833] | -
isopentenyl-diphosphate D-isomerase | Isopentenyl diphosphate <=> Dimethylallyl diphosphate | cytoplasm | - | idi [b2889] | -
1-hydroxy-2-methyl-2-(E)-butenyl 4-diphosphate reductase (ipdp) | 1-hydroxy-2-methyl-2-(E)-butenyl 4-diphosphate + H+ + NADH => Isopentenyl diphosphate + H2O + NAD+ | cytoplasm | 1.17.1.2 | ispH [b0029] | -
Pyridoxine 5'-phosphate synthase | NAD+ + 1-deoxy-D-xylulose 5-phosphate + O-Phospho-4-hydroxy-L-threonine => 2 H2O + CO2 + H+ + Phosphate + NADH + Pyridoxine 5'-phosphate | cytoplasm | - | pdxJ [b2564] and pdxA [b0052] | -
Pyridoxine 5-phosphate phosphatase | H2O + Pyridoxine 5'-phosphate => Pyridoxine + Phosphate | cytoplasm | 3.1.3.74 | ybhA [b0766] | -
pyridoxine kinase | Pyridoxine + ATP => H+ + ADP + Pyridoxine 5'-phosphate | cytoplasm | 2.7.1.35 | pdxK [b2418] | -
pyridoxine 5'-phosphate oxidase | O2 + Pyridoxine 5'-phosphate => Hydrogen peroxide + Pyridoxal 5'-phosphate | cytoplasm | 1.4.3.5 | pdxH [b1638] | -
D-alanine transaminase | D-Alanine + Pyridoxal 5'-phosphate => Pyruvate + Pyridoxamine 5'-phosphate | cytoplasm | - | glyA [b2551] or ltaE [b0870] | -
pyridoxamine 5'-phosphate oxidase | H2O + O2 + Pyridoxamine 5'-phosphate => Hydrogen peroxide + Ammonium + Pyridoxal 5'-phosphate | cytoplasm | 1.4.3.5 | pdxH [b1638] | -
alanine transaminase | L-Alanine + Pyridoxal 5'-phosphate => Pyruvate + Pyridoxamine 5'-phosphate | cytoplasm | - | ltaE [b0870] or glyA [b2551] | -
hypothetical enyme | H2O + Pyridoxamine 5'-phosphate => Phosphate + Pyridoxamine | cytoplasm | 3.1.3.74 | - | -
pyridoxamine kinase | ATP + Pyridoxamine => H+ + ADP + Pyridoxamine 5'-phosphate | cytoplasm | - | pdxK [b2418] | -
Pyridoxal 5-phosphate phosphatase | H2O + Pyridoxal 5'-phosphate => Pyridoxal + Phosphate | cytoplasm | 3.1.3.74 | cof [b0446] or yigL [b3826] or ybhA [b0766] or umpH [b0675] | -
pyridoxal kinase | Pyridoxal + ATP => H+ + ADP + Pyridoxal 5'-phosphate | cytoplasm | 2.7.1.35 | pdxK [b2418] or pdxY [b1636] | -
pyridoxine 5'-phosphate oxidase (anaerboic | NAD+ + Pyridoxine 5'-phosphate => H+ + NADH + Pyridoxal 5'-phosphate | cytoplasm | - | - | -
thiazole phosphate synthesis | H+ + ATP + NADPH + 1-deoxy-D-xylulose 5-phosphate + dehydroglycine + IscS with bound sulfur => 2 H2O + CO2 + Diphosphate + AMP + 4-Methyl-5-(2-phosphoethyl)-thiazole + NADP+ + IscS sulfur acceptor protein | cytoplasm | - | thiI [b0423] and thiH [b3990] and iscS [b2530] and thiF [b3992] and thiS [b4407] | -
ISC Cysteine desulfuration | L-Cysteine + IscS sulfur acceptor protein => L-Alanine + IscS with bound sulfur | cytoplasm | - | iscS [b2530] | -
8-amino-7-oxononanoate synthase | L-Alanine + Pimeloyl-[acyl-carrier protein] => acyl carrier protein + 8-Amino-7-oxononanoate + CO2 | cytoplasm | 2.3.1.47 | bioF [b0776] | -
adenosylmethionine-8-amino-7-oxononanoate transaminase | S-Adenosyl-L-methionine + 8-Amino-7-oxononanoate <=> S-Adenosyl-4-methylthio-2-oxobutanoate + 7,8-Diaminononanoate | cytoplasm | 2.6.1.62 | bioA [b0774] | -
dethiobiotin synthase | 7,8-Diaminononanoate + CO2 + ATP => Dethiobiotin + 3 H+ + Phosphate + ADP | cytoplasm | 6.3.3.3 | bioD [b0778] | -
Biotin synthase | S-Adenosyl-L-methionine + Dethiobiotin + [2Fe-2S] iron-sulfur cluster => [2Fe-1S] desulfurated iron-sulfur cluster + H+ + Biotin + L-Methionine + dad__5 | cytoplasm | - | bioB [b0775] | -
ISC [2Fe-2S] regeneration | [2Fe-1S] desulfurated iron-sulfur cluster + IscS with bound sulfur + IscU scaffold protein => 4 H+ + IscS sulfur acceptor protein + iscu__2fe2s | cytoplasm | - | iscU [b2529] and iscS [b2530] | -
ISC [2Fe-2S] Transfer | 4 H+ + iscu__2fe2s => [2Fe-2S] iron-sulfur cluster + IscU scaffold protein | cytoplasm | - | iscU [b2529] and iscA [b2528] | -
ISC [2Fe-2S] Synthesis | 2 Fe2+ + FADH2 + 2 IscS with bound sulfur + IscU scaffold protein => 6 H+ + FAD + 2 IscS sulfur acceptor protein + iscu__2fe2s | cytoplasm | - | iscS [b2530] and iscU [b2529] | -
ISC [2Fe-2S] Synthesis II | 2 Fe2+ + FADH2 + 2 IscS with bound sulfur + iscu__2fe2s => 6 H+ + FAD + 2 IscS sulfur acceptor protein + iscu__2fe2s2 | cytoplasm | - | iscS [b2530] and iscU [b2529] | -
ISC [4Fe-4S] Reduction | 2 H+ + FADH2 + iscu__2fe2s2 => FAD + iscu__4fe4s | cytoplasm | - | iscU [b2529] | -
ISC [4Fe-4S] Transfer | 4 H+ + iscu__4fe4s => [4Fe-4S] iron-sulfur cluster + IscU scaffold protein | cytoplasm | - | iscU [b2529] and iscA [b2528] | -
iron-sulfur cluster damage (peroxide, spontaneous) | Hydrogen peroxide + 2 H+ + 2 [4Fe-4S] iron-sulfur cluster => 2 [3Fe-4S] damaged iron-sulfur cluster + 2 H2O + 2 Fe3+ | cytoplasm | - | - | -
iron-sulfur cluster repair | [3Fe-4S] damaged iron-sulfur cluster + Fe2+ => [4Fe-4S] iron-sulfur cluster | cytoplasm | - | ytfE [b4209] | -
iron-sulfur cluster damage (nitrous oxide, spontaneous) | 2 Nitric oxide + 2 H+ + 2 [4Fe-4S] iron-sulfur cluster => 2 [3Fe-4S] damaged iron-sulfur cluster + H2O + Nitrous oxide + 2 Fe3+ | cytoplasm | - | - | -
Fe(III) reduction | 2 Fe3+ + FADH2 => 2 H+ + 2 Fe2+ + FAD | cytoplasm | - | fre [b3844] | -
Ferrochelatase | Fe2+ + Protoporphyrin => 2 H+ + Protoheme | cytoplasm | 4.99.1.1 | hemH [b0475] or yfeX [b2431] or efeB [b1019] | -
sirohydrochlorin ferrochelatase | Fe2+ + sirohydrochlorin => 3 H+ + Siroheme | cytoplasm | - | cysG [b3368] | -
SUF [2Fe-2S] Synthesis II | H2O + 2 Fe2+ + ATP + FADH2 + sufbcd__2fe2s + 2 SufSE with bound sulfur => 7 H+ + Phosphate + ADP + FAD + sufbcd__2fe2s2 + 2 SufSE sulfur acceptor complex | cytoplasm | - | sufS [b1680] and sufB [b1683] and sufD [b1681] and sufC [b1682] and sufE [b1679] | -
SUF [4Fe-4S] Reduction | 2 H+ + FADH2 + sufbcd__2fe2s2 => FAD + sufbcd__4fe4s | cytoplasm | - | sufC [b1682] and sufD [b1681] and sufB [b1683] | -
SUF [4Fe-4S] Transfer | 4 H+ + sufbcd__4fe4s => [4Fe-4S] iron-sulfur cluster + SufBCD scaffold complex | cytoplasm | - | sufC [b1682] and sufD [b1681] and sufA [b1684] and sufB [b1683] | -
Lipoate synthase | 2 S-Adenosyl-L-methionine + H+ + [4Fe-4S] iron-sulfur cluster + NAD+ + octanoate (protein bound) => 2 Fe2+ + [2Fe-2S] iron-sulfur cluster + 2 L-Methionine + NADH + 2 dad__5 + lipoate (protein bound) | cytoplasm | - | lipA [b0628] | -
SUF [2Fe-2S] Synthesis | H2O + 2 Fe2+ + ATP + FADH2 + SufBCD scaffold complex + 2 SufSE with bound sulfur => 7 H+ + Phosphate + ADP + FAD + sufbcd__2fe2s + 2 SufSE sulfur acceptor complex | cytoplasm | - | sufS [b1680] and sufB [b1683] and sufD [b1681] and sufC [b1682] and sufE [b1679] | -
SUF [2Fe-2S] Transfer | 4 H+ + sufbcd__2fe2s => [2Fe-2S] iron-sulfur cluster + SufBCD scaffold complex | cytoplasm | - | sufC [b1682] and sufD [b1681] and sufA [b1684] and sufB [b1683] | -
SUF [2Fe-2S] regeneration | [2Fe-1S] desulfurated iron-sulfur cluster + H2O + ATP + SufBCD scaffold complex + SufSE with bound sulfur => 5 H+ + Phosphate + ADP + sufbcd__2fe2s + SufSE sulfur acceptor complex | cytoplasm | - | sufS [b1680] and sufE [b1679] and sufC [b1682] and sufD [b1681] and sufB [b1683] | -
SUF Cysteine desulfuration | L-Cysteine + SufSE sulfur acceptor complex => L-Alanine + SufSE with bound sulfur | cytoplasm | - | sufS [b1680] and sufE [b1679] | -
5'-deoxyadenosine nuclosidase | H2O + dad__5 => 5'-deoxyribose + Adenine | cytoplasm | - | mtn [b0159] | -
MoaD sulfuration (nadh, assumed) | NADH + IscS with bound sulfur + MoaD Protein with bound AMP => AMP + NAD+ + IscS sulfur acceptor protein + MoaD Protein with thiocarboxylate | cytoplasm | - | moaD [b0784] and iscS [b2530] | -
molybdopterin synthase | Cu2+ + cyclic pyranopterin monophosphate + 2 MoaD Protein with thiocarboxylate => 5 H+ + 2 MoaD Protein with carboxylate + molybdopterin | cytoplasm | - | moaE [b0785] and moaD [b0784] | -
molybdopterin synthase sulfurylase | H+ + ATP + MoaD Protein with carboxylate => Diphosphate + MoaD Protein with bound AMP | cytoplasm | - | moeB [b0826] | -
molybdopterin adenylyltransferase | H+ + ATP + molybdopterin => Diphosphate + adenylated molybdopterin | cytoplasm | 2.7.7.75 | mog [b0009] | -
bis-molybdenum cofactor synthase | molybdenum cofactor + adenylated molybdopterin => bis-molybdenum cofactor + Cu2+ + AMP | cytoplasm | - | moeA [b0827] | -
bis-molybdopterin guanine dinucleotide synthase (single GDP) | bis-molybdenum cofactor + H+ + GTP => bis-molybdopterin mono-guanine dinucleotide + Diphosphate | cytoplasm | - | mobA [b3857] or (mobA [b3857] and mobB [b3856]) | -
bis-molybdopterin guanine dinucleotide synthase | bis-molybdopterin mono-guanine dinucleotide + H+ + GTP => bis-molybdopterin guanine dinucleotide + Diphosphate | cytoplasm | - | (mobA [b3857] and mobB [b3856]) or mobA [b3857] | -
tungsten bispterin cofactor synthase | adenylated molybdopterin + tungsten binding cofactor => tungsten bispterin cofactor + Cu2+ + AMP | cytoplasm | - | moeA [b0827] | -
tungsten bispterin guanine dinucleotide synthase (single GDP) | tungsten bispterin cofactor + H+ + GTP => tungsten bispterin cofactor mono-guanine dinucleotide + Diphosphate | cytoplasm | - | (mobA [b3857] and mobB [b3856]) or mobA [b3857] | -
tungsten bispterin guanine dinucleotide synthase | tungsten bispterin cofactor mono-guanine dinucleotide + H+ + GTP => tungsten bispterin cofactor guanine dinucleotide + Diphosphate | cytoplasm | - | (mobA [b3857] and mobB [b3856]) or mobA [b3857] | -
molybdenum cofactor synthase | 2 H+ + Molybdate + adenylated molybdopterin => H2O + Cu2+ + AMP + molybdenum cofactor | cytoplasm | - | moeA [b0827] | -
molybdopterin cytidine dinucleotide synthase | H+ + CTP + molybdenum cofactor => Diphosphate + molybdopterin cytosine dinucleotide | cytoplasm | - | mocA [b2877] | -
molybdopterin guanine dinucleotide synthase | H+ + GTP + molybdenum cofactor => Diphosphate + molybdopterin guanine dinucleotide | cytoplasm | - | (mobA [b3857] and mobB [b3856]) or mobA [b3857] | -
tungsten pterin cofactor synthase | 2 H+ + tungstate + adenylated molybdopterin => H2O + Cu2+ + AMP + tungsten binding cofactor | cytoplasm | - | moeA [b0827] | -
2-succinyl-5-enolpyruvyl-6-hydroxy-3-cyclohexene-1-carboxylate synthase | 2-Oxoglutarate + H+ + Isochorismate => CO2 + 2-succinyl-5-enolpyruvyl-6-hydroxy-3-cyclohexene-1-carboxylate | cytoplasm | - | menD [b2264] | -
2-succinyl-6-hydroxy-2,4-cyclohexadiene 1-carboxylate synthase | 2-succinyl-5-enolpyruvyl-6-hydroxy-3-cyclohexene-1-carboxylate => 2-Succinyl-6-hydroxy-2,4-cyclohexadiene-1-carboxylate + Pyruvate | cytoplasm | 4.2.99.20 | menH [b2263] | -
O-succinylbenzoate-CoA synthase | 2-Succinyl-6-hydroxy-2,4-cyclohexadiene-1-carboxylate => H2O + o-Succinylbenzoate | cytoplasm | 4.2.1.113 | menC [b2261] | -
o-succinylbenzoate-CoA ligase | o-Succinylbenzoate + ATP + CoA => Diphosphate + AMP + O-Succinylbenzoyl-CoA | cytoplasm | - | menE [b2260] | -
1,4-dihydroxy-2-napthoyl-CoA synthase | H+ + O-Succinylbenzoyl-CoA => H2O + 1,4-dihydroxy-2-napthoyl-CoA | cytoplasm | - | menB [b2262] | -
1,4-dihydroxy-2-napthoyl-CoA thioesterase | H2O + 1,4-dihydroxy-2-napthoyl-CoA => 1,4-Dihydroxy-2-naphthoate + H+ + CoA | cytoplasm | - | menI [b1686] | -
GTP cyclohydrolase II (25drapp) | 3 H2O + GTP => Formate + 2 H+ + Diphosphate + 2,5-Diamino-6-(ribosylamino)-4-(3H)-pyrimidinone 5'-phosphate | cytoplasm | - | ribA [b1277] | -
diaminohydroxyphosphoribosylaminopryrimidine deaminase (25drapp) | H2O + H+ + 2,5-Diamino-6-(ribosylamino)-4-(3H)-pyrimidinone 5'-phosphate => Ammonium + 5-Amino-6-(5'-phosphoribosylamino)uracil | cytoplasm | - | ribD [b0414] | -
5-amino-6-(5-phosphoribosylamino)uracil reductase | H+ + NADPH + 5-Amino-6-(5'-phosphoribosylamino)uracil => NADP+ + 5-Amino-6-(5'-phosphoribitylamino)uracil | cytoplasm | 1.1.1.193 | ribD [b0414] | -
pyrimidine phosphatase | H2O + 5-Amino-6-(5'-phosphoribitylamino)uracil => 4-(1-D-Ribitylamino)-5-aminouracil + Phosphate | cytoplasm | - | ybjI [b0844] or yigB [b3812] | -
FAD reductase | H+ + NADH + FAD => NAD+ + FADH2 | cytoplasm | 1.5.1.36, 1.5.1.37, 1.5.1.45 | fre [b3844] | -
GTP diphosphokinase | ATP + GTP => H+ + AMP + Guanosine 3'-diphosphate 5'-triphosphate | cytoplasm | 2.7.6.5 | relA [b2784] | -
guanosine-5'-triphosphate,3'-diphosphate diphosphatase | H2O + Guanosine 3'-diphosphate 5'-triphosphate => H+ + Phosphate + Guanosine 3',5'-bis(diphosphate) | cytoplasm | - | gpp [b3779] | -
guanosine-3',5'-bis(diphosphate) 3'-diphosphatase | H2O + Guanosine 3',5'-bis(diphosphate) => Diphosphate + GDP | cytoplasm | 3.1.7.2 | spoT [b3650] | -
guanosine 3'-diphosphate 5'-triphosphate 3'-diphosphatase | H2O + Guanosine 3'-diphosphate 5'-triphosphate => Diphosphate + GTP | cytoplasm | 3.1.7.2 | spoT [b3650] | -
NAD nucleosidase | H2O + NAD+ => Nicotinamide + H+ + ADPribose | cytoplasm | 3.2.2.5, 3.2.2.6, 3.5.1.- | - | -
hydroxyethylthiazole kinase | 4-Methyl-5-(2-hydroxyethyl)-thiazole + ATP => H+ + ADP + 4-Methyl-5-(2-phosphoethyl)-thiazole | cytoplasm | 2.7.1.50 | thiM [b2104] | -
acyl-carrier protein synthase | apoprotein + CoA => acyl carrier protein + H+ + Adenosine 3',5'-bisphosphate | cytoplasm | 2.7.8.7 | acpS [b2563] or acpT [b3475] | -
4-amino-4-deoxychorismate synthase | chorismate + L-Glutamine => L-Glutamate + 4-amino-4-deoxychorismate | cytoplasm | 2.6.1.85 | pabB [b1812] and pabA [b3360] | -
Glutamyl-tRNA synthetase | L-Glutamate + ATP + tRNA (Glu) => Diphosphate + AMP + L-Glutamyl-tRNA(Glu) | cytoplasm | 6.1.1, 6.1.1.17, 6.1.1.24 | gltX [b2400] | -
glutamyl-tRNA reductase | H+ + NADPH + L-Glutamyl-tRNA(Glu) => L-Glutamate 1-semialdehyde + NADP+ + tRNA (Glu) | cytoplasm | 1.2.1.70 | hemA [b1210] | -
glutamate-1-semialdehyde aminotransferase | L-Glutamate 1-semialdehyde <=> 5-Amino-4-oxopentanoate | cytoplasm | 5.4.3.8 | hemL [b0154] | -
porphobilinogen synthase | 2 5-Amino-4-oxopentanoate => 2 H2O + H+ + Porphobilinogen | cytoplasm | 4.2.1.24 | hemB [b0369] | -
hydroxymethylbilane synthase | H2O + 4 Porphobilinogen => 4 Ammonium + Hydroxymethylbilane | cytoplasm | 2.5.1.61, 4.3.1.8 | hemC [b3805] | -
uroporphyrinogen-III synthase | Hydroxymethylbilane => H2O + Uroporphyrinogen III | cytoplasm | - | hemD [b3804] | -
uroporphyrinogen decarboxylase (uroporphyrinogen III) | 4 H+ + Uroporphyrinogen III => 4 CO2 + Coproporphyrinogen III | cytoplasm | - | hemE [b3997] | -
coproporphyrinogen oxidase (O2 required) | O2 + 2 H+ + Coproporphyrinogen III => 2 H2O + 2 CO2 + Protoporphyrinogen IX | cytoplasm | 1.3.3.3 | hemF [b2436] | -
protoporphyrinogen oxidase (aerobic) | 1.5 O2 + Protoporphyrinogen IX => 3 H2O + Protoporphyrin | cytoplasm | 1.3.3.4 | hemG [b3850] | -
protoporphyrinogen oxidase (anaerobic) | 3 Fumarate + Protoporphyrinogen IX => 3 Succinate + Protoporphyrin | cytoplasm | 1.3.3.4 | hemG [b3850] | -
Oxygen Independent coproporphyrinogen-III oxidase | 2 S-Adenosyl-L-methionine + Coproporphyrinogen III => 2 CO2 + Protoporphyrinogen IX + 2 L-Methionine + 2 dad__5 | cytoplasm | 1.3.98.3, 1.3.99.22 | hemN [b3867] | -
uroporphyrinogen methyltransferase | 2 S-Adenosyl-L-methionine + Uroporphyrinogen III => H+ + 2 S-Adenosyl-L-homocysteine + dihydrosirohydrochlorin | cytoplasm | 2.1.1.107 | cysG [b3368] | -
sirohydrochlorin dehydrogenase (NAD) | NAD+ + dihydrosirohydrochlorin => H+ + NADH + sirohydrochlorin | cytoplasm | 1.3.1.76 | cysG [b3368] | -
O-Phospho-4-hydroxy-L-threonine:2-oxoglutarate aminotransferase | L-Glutamate + 2-Oxo-3-hydroxy-4-phosphobutanoate <=> 2-Oxoglutarate + O-Phospho-4-hydroxy-L-threonine | cytoplasm | 2.6.1.52 | serC [b0907] | -
gamma-glutamylcysteine synthetase | L-Glutamate + ATP + L-Cysteine => H+ + Phosphate + ADP + gamma-L-Glutamyl-L-cysteine | cytoplasm | - | gshA [b2688] | -
glutathione synthetase | ATP + Glycine + gamma-L-Glutamyl-L-cysteine => H+ + Phosphate + ADP + Reduced glutathione | cytoplasm | 6.3.2.3 | gshB [b2947] | -
dihydrofolate synthase | Dihydropteroate + L-Glutamate + ATP => H+ + Phosphate + ADP + 7,8-Dihydrofolate | cytoplasm | 6.3.2.12, 6.3.2.17 | folC [b2315] | -
dihydrofolate reductase | H+ + 7,8-Dihydrofolate + NADPH <=> 5,6,7,8-Tetrahydrofolate + NADP+ | cytoplasm | 1.5.1.3 | folM [b1606] or folA [b0048] | -
p-aminobenzoyl-glutamate hydrolase | 4-aminobenzoyl-glutamate + H2O <=> 4-Aminobenzoate + L-Glutamate | cytoplasm | - | abgB [b1337] and abgA [b1338] | -
dihydropteroate synthase | 4-Aminobenzoate + 6-hydroxymethyl-dihydropterin pyrophosphate => Dihydropteroate + Diphosphate | cytoplasm | 2.5.1.15 | folP [b3177] | -
4-aminobenzoate synthase | 4-amino-4-deoxychorismate => Pyruvate + 4-Aminobenzoate + H+ | cytoplasm | 4.1.3.38 | pabC [b1096] or ubiC [b4039] | -
aspartate 1-decarboxylase | H+ + L-Aspartate => ala__B + CO2 | cytoplasm | 4.1.1.11, 4.1.1.15 | panD [b0131] | -
pantothenate synthase | ala__B + (R)-Pantoate + ATP => H+ + (R)-Pantothenate + Diphosphate + AMP | cytoplasm | 6.3.2.1 | panC [b0133] | -
pantothenate kinase | (R)-Pantothenate + ATP => D-4'-Phosphopantothenate + H+ + ADP | cytoplasm | 2.7.1.33 | coaA [b3974] | -
phosphopantothenate-cysteine ligase | D-4'-Phosphopantothenate + L-Cysteine + CTP => H+ + Diphosphate + N-((R)-4-Phosphopantothenoyl)-L-cysteine + CMP | cytoplasm | 6.3.2.5 | dfp [b3639] | -
phosphopantothenoylcysteine decarboxylase | H+ + N-((R)-4-Phosphopantothenoyl)-L-cysteine => CO2 + Pantetheine 4'-phosphate | cytoplasm | 4.1.1.36 | dfp [b3639] | -
pantetheine-phosphate adenylyltransferase | H+ + ATP + Pantetheine 4'-phosphate => Diphosphate + Dephospho-CoA | cytoplasm | - | coaD [b3634] | -
dephospho-CoA kinase | ATP + Dephospho-CoA => H+ + ADP + CoA | cytoplasm | 2.7.1.24 | coaE [b0103] | -
triphosphoribosyl-dephospho-CoA synthase | ATP + Dephospho-CoA => Adenine + 2'-(5''-triphosphoribosyl)-3'-dephospho-CoA | cytoplasm | - | citG [b0613] | -
thiamine kinase | Thiamin + ATP => H+ + Thiamin monophosphate + ADP | cytoplasm | - | thiK [b1106] | -
NAD synthase (nh3) | Ammonium + ATP + Deamino-NAD+ => H+ + Diphosphate + AMP + NAD+ | cytoplasm | 6.3.1.5, 6.3.5.1 | nadE [b1740] | -
1-Deoxy-D-xylulose kinase | ATP + 1-deoxy-D-xylulose => H+ + ADP + 1-deoxy-D-xylulose 5-phosphate | cytoplasm | 2.7.1 | xylB [b3564] | -
3-methyl-2-oxobutanoate hydroxymethyltransferase | 3-Methyl-2-oxobutanoate + H2O + 5,10-Methylenetetrahydrofolate => 2-Dehydropantoate + 5,6,7,8-Tetrahydrofolate | cytoplasm | 2.1.2.11 | panB [b0134] | -
2-dehydropantoate 2-reductase | 2-Dehydropantoate + H+ + NADPH => (R)-Pantoate + NADP+ | cytoplasm | 1.1.1.169 | panE [b0425] or ilvC [b3774] | -
Chorismate pyruvate lyase | chorismate => Pyruvate + 4-Hydroxybenzoate | cytoplasm | 4.1.3.40 | ubiC [b4039] or pabC [b1096] | -
Biotin sulfoxide reductase | H+ + NADPH + d-biotin d-sulfoxide => H2O + Biotin + NADP+ | cytoplasm | 1.-.-.- | bisC [b3551] | -
Biotin sulfoxide reductase | H+ + NADH + d-biotin d-sulfoxide => H2O + NAD+ + Biotin | cytoplasm | - | bisC [b3551] | -
GTP cyclohydrolase I | H2O + GTP => Formate + H+ + 2-Amino-4-hydroxy-6-(erythro-1,2,3-trihydroxypropyl)dihydropteridine triphosphate | cytoplasm | 3.5.4.16 | folE [b2153] | -
Dihydroneopterin triphosphate pyrophosphatase | H2O + 2-Amino-4-hydroxy-6-(erythro-1,2,3-trihydroxypropyl)dihydropteridine triphosphate => H+ + Diphosphate + Dihydroneopterin monophosphate | cytoplasm | 3.6.1.67 | nudB [b1865] or mutT [b0099] | -
Dihydroneopterin monophosphate dephosphorylase | H2O + Dihydroneopterin monophosphate => Phosphate + Dihydroneopterin | cytoplasm | 3.6.1, 3.6.1.- | - | -
Dihydroneopterin epimerase | Dihydroneopterin <=> Dihydromonapterin | cytoplasm | - | folB [b3058] | -
Dihydromonapterin reductase | H+ + NADPH + Dihydromonapterin => NADP+ + Tetrahydromonapterin | cytoplasm | - | folM [b1606] | -
dihydroneopterin aldolase reversible | Dihydroneopterin <=> Glycolaldehyde + 6-hydroxymethyl dihydropterin | cytoplasm | 4.1.2.25 | folB [b3058] | -
6-hydroxymethyl-dihydropterin pyrophosphokinase | ATP + 6-hydroxymethyl dihydropterin => H+ + AMP + 6-hydroxymethyl-dihydropterin pyrophosphate | cytoplasm | - | folK [b0142] | -
dihydroneopterin triphosphate 2'-epimerase | 2-Amino-4-hydroxy-6-(erythro-1,2,3-trihydroxypropyl)dihydropteridine triphosphate <=> dihydromonapterin-triphosphate | cytoplasm | 5.1.99. | folX [b2303] | -
6-carboxy-5,6,7,8-tetrahydropterin synthase | H2O + 2-Amino-4-hydroxy-6-(erythro-1,2,3-trihydroxypropyl)dihydropteridine triphosphate => Acetaldehyde + H+ + 6-carboxy-5,6,7,8-tetrahydropterin + Inorganic triphosphate | cytoplasm | 4.1.2.50 | queD [b2765] | -
7-deaza-7-carboxyguanine synthase | H+ + 6-carboxy-5,6,7,8-tetrahydropterin => Ammonium + 7-deaza-7-carboxyguanine | cytoplasm | 4.3.99.3 | - | -
7-cyano-7-carbaguanine synthase | Ammonium + ATP + 7-deaza-7-carboxyguanine => H2O + H+ + Phosphate + 7-cyano-7-carbaguanine + ADP | cytoplasm | 6.3.4.20 | queC [b0444] | -
7-cyano-7-deazaguanine reductase | 3 H+ + 7-cyano-7-carbaguanine + 2 NADPH => 2 NADP+ + 7-aminomethyl-7-deazaguanine | cytoplasm | 1.7.1.13 | queF [b2794] | -
L-aspartate oxidase | L-Aspartate + Ubiquinone-8 => H+ + Ubiquinol-8 + Iminoaspartate | cytoplasm | - | nadB [b2574] | -
quinolinate synthase | Dihydroxyacetone phosphate + Iminoaspartate => 2 H2O + Quinolinate + Phosphate | cytoplasm | 2.5.1.72 | nadA [b0750] | -
nicotinate-nucleotide diphosphorylase (carboxylating) | 2 H+ + Quinolinate + 5-Phospho-alpha-D-ribose 1-diphosphate => CO2 + Diphosphate + Nicotinate D-ribonucleotide | cytoplasm | 2.4.2.19 | nadC [b0109] | -
L-aspartate oxidase | Fumarate + L-Aspartate => H+ + Succinate + Iminoaspartate | cytoplasm | 1.5.99 | nadB [b2574] | -
L-aspartate oxidase | L-Aspartate + Menaquinone 8 => H+ + Menaquinol 8 + Iminoaspartate | cytoplasm | - | nadB [b2574] | -
L-aspartate oxidase | O2 + L-Aspartate => Hydrogen peroxide + H+ + Iminoaspartate | cytoplasm | 1.4.3.16 | nadB [b2574] | -
2,3-dihydroxybenzoylserine hydrolase | 2,3-dihydroxybenzoylserine + H2O => L-Serine + 2,3-Dihydroxybenzoate | cytoplasm | - | - | -
(L-seryl)adenylate synthase | H+ + ATP + L-Serine <=> Diphosphate + L-seryl-AMP | cytoplasm | - | entF [b0586] | -
GDP diphosphokinase | ATP + GDP => H+ + AMP + Guanosine 3',5'-bis(diphosphate) | cytoplasm | 2.7.6.5 | relA [b2784] or spoT [b3650] | -
NADP phosphatase | H2O + NADP+ => Phosphate + NAD+ | cytoplasm | 3.1.3.-, 3.1.3.1, 3.1.3.2 | - | -
Erythrose 4-phosphate dehydrogenase | H2O + D-Erythrose 4-phosphate + NAD+ <=> 2 H+ + NADH + 4-Phospho-D-erythronate | cytoplasm | 1.2.1.72 | epd [b2927] or gapA [b1779] | -
Erythronate 4-phosphate (4per) dehydrogenase | NAD+ + 4-Phospho-D-erythronate <=> H+ + NADH + 2-Oxo-3-hydroxy-4-phosphobutanoate | cytoplasm | 1.1.1.290 | pdxB [b2320] | -
FAD reductase | H+ + NADPH + FAD => FADH2 + NADP+ | cytoplasm | 1.5.1.30, 1.5.1.45 | cysJ [b2764] and cysI [b2763] | -
4-amino-2-methyl-5-phosphomethylpyrimidine synthetase | 5-amino-1-(5-phospho-D-ribosyl)imidazole + H2O + NAD+ => 2 Formate + 3 H+ + NADH + 4-Amino-2-methyl-5-phosphomethylpyrimidine | cytoplasm | - | thiC [b3994] | -
glutathione hydralase (periplasmic) | H2O + Reduced glutathione => L-Glutamate + Cys-Gly | peroxisome | - | ggt [b3447] | -
Malonyl-CoA methyltransferase | S-Adenosyl-L-methionine + Malonyl-CoA => S-Adenosyl-L-homocysteine + malonyl-CoA methyl ester | cytoplasm | - | bioC [b0777] | -
3-Oxo-glutaryl-[ACP] methyl ester synthase | H+ + malonyl-CoA methyl ester + Malonyl-[acyl-carrier protein] => CO2 + CoA + 3-Oxo-glutaryl-[acyl-carrier protein] methyl ester | cytoplasm | - | fabH [b1091] | -
3-Oxo-glutaryl-[ACP] methyl ester reductase | H+ + NADPH + 3-Oxo-glutaryl-[acyl-carrier protein] methyl ester => NADP+ + 3-Hydroxyglutaryl-[acyl-carrier protein] methyl ester | cytoplasm | - | fabG [b1093] | -
3-Oxo-glutaryl-[ACP] methyl ester dehydratase | 3-Hydroxyglutaryl-[acyl-carrier protein] methyl ester => H2O + Enoylglutaryl-[acyl-carrier protein] methyl ester | cytoplasm | 4.2.1.59 | fabZ [b0180] | -
Enoylglutaryl-[ACP] methyl ester reductase | H+ + NADPH + Enoylglutaryl-[acyl-carrier protein] methyl ester => NADP+ + Glutaryl-[acyl-carrier protein] methyl ester | cytoplasm | 1.3.1.10 | fabI [b1288] | -
3-Oxo-pimeloyl-[ACP] methyl ester synthase | H+ + Glutaryl-[acyl-carrier protein] methyl ester + Malonyl-[acyl-carrier protein] => acyl carrier protein + CO2 + 3-Oxo-pimeloyl-[acyl-carrier protein] methyl ester | cytoplasm | - | fabB [b2323] | -
3-Oxo-pimeloyl-[ACP] methyl ester reductase | H+ + NADPH + 3-Oxo-pimeloyl-[acyl-carrier protein] methyl ester => NADP+ + 3-Hydroxypimeloyl-[acyl-carrier protein] methyl ester | cytoplasm | - | fabG [b1093] | -
3-Oxo-pimeloyl-[ACP] methyl ester dehydratase | 3-Hydroxypimeloyl-[acyl-carrier protein] methyl ester => H2O + Enoylpimeloyl-[acyl-carrier protein] methyl ester | cytoplasm | 4.2.1.59 | fabZ [b0180] | -
Enoylpimeloyl-[ACP] methyl ester reductase | H+ + NADPH + Enoylpimeloyl-[acyl-carrier protein] methyl ester => NADP+ + Pimeloyl-[acyl-carrier protein] methyl ester | cytoplasm | 1.3.1.10 | fabI [b1288] | -
Pimeloyl-[ACP] methyl ester esterase | H2O + Pimeloyl-[acyl-carrier protein] methyl ester => Methanol + Pimeloyl-[acyl-carrier protein] | cytoplasm | 3.1.1.85 | bioH [b3412] | -
tyrosine lyase | S-Adenosyl-L-methionine + NADPH + L-Tyrosine => p-Cresol + H+ + L-Methionine + NADP+ + dad__5 + dehydroglycine | cytoplasm | - | thiG [b3991] | -
cyclic pyranopterin monophosphate synthase | H2O + GTP => Diphosphate + cyclic pyranopterin monophosphate | cytoplasm | 4.1.99.18 | moaC [b0783] and moaA [b0781] | -
Lipoyl(octanoyl) transferase | H+ + Octanoyl-ACP (n-C8:0ACP) => acyl carrier protein + octanoate (protein bound) | cytoplasm | - | lipB [b0630] | -
Octanoate non-lipoylated apo domain ligase | H+ + octanoate (n-C8:0) + ATP => Diphosphate + AMP + octanoate (protein bound) | cytoplasm | - | lplA [b4386] | -
Lipoate-ATP adenylate transferase | ATP + Lipoate => Diphosphate + lipoyl-AMP | cytoplasm | 2.7.7.63, 6.3.1.20 | lplA [b4386] | -
Lipoyl-adenylate protein ligase | lipoyl-AMP => AMP + lipoate (protein bound) | cytoplasm | - | lplA [b4386] | -
acid phosphatase (FMN) | H2O + FMN => Phosphate + Riboflavin | peroxisome | - | phoA [b0383] | -
carboxy-S-adenosyl-L-methionine synthase | S-Adenosyl-L-methionine + Prephenate => H2O + Phenylpyruvate + carboxy-S-adenosyl-L-methionine | cytoplasm | - | cmoA [b1870] | -

Genes: glyA, ltaE, cysG, hemF, gor, ribD, ribB, ribF, ribC, ispA, hemD, hemE, gltX, thiE, nudC, ligA, nadR, nadD, thiD, pdxK, ybjI, yigB, ribE, ispU, dfp, pdxH, serC, hemA, cyoE, hemL, ubiG, folK, coaD, dxr, ubiD, nadK, menF, menC, entA, entB, cof, yigL, ybhA, umpH, dxs, ispE, ispF, pdxY, ribA, nadC, cobC, ispB, entF, fre, relA, hemH, yfeX, efeB, ubiA, coaA, coaE, thiM, ssuE, cysJ, cysI, acpS, acpT, pabB, pabA, pabC, ubiC, ispH, pncC, pncA, panD, cobU, cobS, thiL, entD, thiK, bioD, gshA, nadE, xylB, pdxJ, pdxA, hemB, panB, bisC, folE, folC, nadB, folP, nadA, btuR, nudJ, spoT, nudB, mutT, folX, frmA, hemC, ispD, gpp, cobT, epd, gapA, panE, ilvC, pncB, folM, folA, bioA, panC, pdxB, gshB, hemG, hemN, menE, idi, citG, entE, ubiE, yeiG, frmB, menA, thiC, mtn, ggt, bioC, fabH, fabG, fabB, mog, moaD, iscS, iscU, sufC, sufD, sufA, sufB, moeA, mobA, mobB, folB, iscA, sufS, sufE, bioB, queC, queF, queD, menH, menD, menB, menI, thiG, thiI, thiH, thiF, thiS, mocA, moaE, fabZ, fabI, bioF, bioH, ispG, fldB, fldA, ytfE, moeB, moaC, moaA, lipB, lipA, lplA, ubiH, abgB, abgA, ubiF, ubiI, phoA, cmoA